AGORA2 Escherichia coli P12b: Pentose and glucuronate interconversions
Organism: Escherichia coli P12b
16 reactions and 16 genes.

- D-ribulose 5-phosphate(2-) ⇌ D-Arabinose 5-phosphate in the cytosol. arabinose-5-phosphate isomerase (EC 5.3.1.13), encoded by Escherichia_coli_P12b__.RAST.CDS.3737.
- D-Altronate → 2-Dehydro-3-deoxy-D-gluconate + H2O in the cytosol. altronate hydrolase (EC 4.2.1.7), encoded by Escherichia_coli_P12b__.RAST.CDS.3620.
- 2-Dehydro-3-deoxy-D-gluconate + ATP → 2-Dehydro-3-deoxy-D-gluconate 6-phosphate + ADP + H+ in the cytosol. 2-dehydro-3-deoxygluconokinase (EC 2.7.1.178, 2.7.1.45), encoded by Escherichia_coli_P12b__.RAST.CDS.4113.
- L-arabinose ⇌ L-Ribulose in the cytosol. L-arabinose isomerase (EC 5.3.1.4), encoded by Escherichia_coli_P12b__.RAST.CDS.60.
- D-glucuronate ⇌ D-Fructuronate in the cytosol. glucuronate isomerase (D-glucuronate) (EC 5.3.1.12), encoded by Escherichia_coli_P12b__.RAST.CDS.3621.
- D-Mannonate + NAD+ ⇌ D-Fructuronate + H+ + NADH in the cytosol. Mannonate oxidoreductase (EC 1.1.1.57), encoded by Escherichia_coli_P12b__.RAST.CDS.1723 or Escherichia_coli_P12b__.RAST.CDS.4942.
- D-Galacturonate ⇌ D-Tagaturonate in the cytosol. glucuronate isomerase (D-galacturonate) (EC 5.3.1.12), encoded by Escherichia_coli_P12b__.RAST.CDS.3621.
- D-Altronate + NAD+ ⇌ H+ + NADH + D-Tagaturonate in the cytosol. tagaturonate reductase (EC 1.1.1.58), encoded by Escherichia_coli_P12b__.RAST.CDS.1745.
- 3-keto-L-gulonate-6-phosphate + H+ → CO2 + L-Xylulose 5-phosphate in the cytosol. 3-keto-L-gulonate 6-phosphate decarboxylase (EC 4.1.1.85), encoded by Escherichia_coli_P12b__.RAST.CDS.4814.
- L-Ribulose 5-phosphate ⇌ L-Xylulose 5-phosphate in the cytosol. L-ribulose-5-phosphate 3-epimerase (EC 5.1.3.22, 5.-.-.-), encoded by Escherichia_coli_P12b__.RAST.CDS.4815.
- D-Mannonate → 2-Dehydro-3-deoxy-D-gluconate + H2O in the cytosol. D-mannonate hydrolyase (EC 4.2.1.8), encoded by Escherichia_coli_P12b__.RAST.CDS.4941.
- L-Ribulose 5-phosphate ⇌ D-xylulose 5-phosphate(2-) in the cytosol. L-ribulose-phosphate 4-epimerase (EC 5.1.3.4), encoded by Escherichia_coli_P12b__.RAST.CDS.59.
- ATP + L-xylulose ⇌ ADP + H+ + L-Xylulose 1-phosphate in the cytosol. Rhamnulokinase (EC 2.7.1.5), encoded by Escherichia_coli_P12b__.RAST.CDS.4510 or Escherichia_coli_P12b__.RAST.CDS.4509.
- aldehydo-D-xylose ⇌ D-xylulose in the cytosol. xylose isomerase (EC 5.3.1.5), encoded by Escherichia_coli_P12b__.RAST.CDS.4158.
- 3-dehydro-L-gulonate + NADP+ ⇌ (4R,5S)-4,5,6-trihydroxy-2,3-dioxohexanoate + H+ + NADPH in the cytosol. 3-Dehydro-L-gulonate:NAD+ 2-oxidoreductase (EC 1.1.1.130), encoded by Escherichia_coli_P12b__.RAST.CDS.4169.
- (4R,5S)-4,5,6-trihydroxy-2,3-dioxohexanoate + H+ + NADH → 3-dehydro-L-gulonate + NAD+ in the cytosol. 2,3 dioxo-L-gulonate reductase (EC 1.1.1.-), encoded by Escherichia_coli_P12b__.RAST.CDS.4169.

Genes: Escherichia_coli_P12b__.RAST.CDS.4169, Escherichia_coli_P12b__.RAST.CDS.3737, Escherichia_coli_P12b__.RAST.CDS.3620, Escherichia_coli_P12b__.RAST.CDS.60, Escherichia_coli_P12b__.RAST.CDS.4113, Escherichia_coli_P12b__.RAST.CDS.3621, Escherichia_coli_P12b__.RAST.CDS.4814, Escherichia_coli_P12b__.RAST.CDS.1723, Escherichia_coli_P12b__.RAST.CDS.4942, Escherichia_coli_P12b__.RAST.CDS.4941, Escherichia_coli_P12b__.RAST.CDS.4815, Escherichia_coli_P12b__.RAST.CDS.59, Escherichia_coli_P12b__.RAST.CDS.4510, Escherichia_coli_P12b__.RAST.CDS.4509, Escherichia_coli_P12b__.RAST.CDS.1745, Escherichia_coli_P12b__.RAST.CDS.4158